Path2Models BMID000000140494: Pentose phosphate pathway
Organism: Marivirga tractuosa (strain ATCC 23168 / DSM 4126 / NBRC 15989 / NCIMB 1408 / VKM B-1430 / H-43)
16 reactions and 32 genes.
The model assigns no subsystems; reactions are grouped by the KEGG pathway of their KEGG reaction, so a group may be only a fragment of its pathway. Arrows are two-way because the pipeline did not curate directions.

1. D-fructose-1,6-bisphosphate D-glyceraldehyde-3-phosphate-lyase (glycerone-phosphate-forming) (MNXR2184_i), EC 4.1.2.13
   D-fructofuranose 1,6-bisphosphate(4-) ⇌ D-glyceraldehyde 3-phosphate + glycerone phosphate  (intracellular)
   Genes: Ftrac_0728 or Ftrac_2063 or MetaCyc_GI2X_740_MONOMER or MetaCyc_GI2X_2094_MONOMER

2. 2-deoxy-D-ribose-5-phosphate acetaldehyde-lyase (D-glyceraldehyde-3-phosphate-forming) (MNXR1794_i), EC 4.1.2.4
   D-glyceraldehyde 3-phosphate + acetaldehyde ⇌ 2-deoxy-D-ribofuranose 5-phosphate(2-)  (intracellular)
   Genes: Ftrac_1415 or MetaCyc_GI2X_1436_MONOMER

3. 2-deoxy-D-ribose 1-phosphate 1,5-phosphomutase (MNXR4396_i), EC 5.4.2.7
   2-deoxy-alpha-D-ribose 1-phosphate(2-) ⇌ 2-deoxy-D-ribofuranose 5-phosphate(2-)  (intracellular)
   Genes: MetaCyc_GI2X_777_MONOMER

4. Sedoheptulose-7-phosphate:D-glyceraldehyde-3-phosphate glycolaldehyde transferase (MNXR56324_i), EC 2.2.1.1
   sedoheptulose 7-phosphate(2-) + D-glyceraldehyde 3-phosphate ⇌ D-xylulose 5-phosphate(2-) + D-ribose 5-phosphate  (intracellular)
   Genes: Ftrac_0981 or Ftrac_0983

5. ATP:D-ribose-5-phosphate diphosphotransferase (MNXR55861_i), EC 2.7.6.1
   H(+) + AMP + 5-phosphoribosyl diphosphate ⇌ ATP + D-ribose 5-phosphate  (intracellular)
   Genes: Ftrac_0551 or Ftrac_2070 or Ftrac_2682 or MetaCyc_GI2X_2098_MONOMER or MetaCyc_GI2X_559_MONOMER or MetaCyc_GI2X_2101_MONOMER or MetaCyc_GI2X_2719_MONOMER

6. D-ribose-5-phosphate aldose-ketose-isomerase (MNXR55894_i), EC 5.3.1.20, 5.3.1.6
   D-ribulose 5-phosphate(2-) ⇌ D-ribose 5-phosphate  (intracellular)
   Genes: Ftrac_2617

7. D-Ribose 1,5-phosphomutase (MNXR55844_i), EC 5.4.2.2, 5.4.2.7
   alpha-D-ribose 1-phosphate(2-) ⇌ D-ribose 5-phosphate  (intracellular)
   Genes: Ftrac_0765

8. D-Ribulose-5-phosphate 3-epimerase (MNXR4653_i), EC 5.1.3.1
   D-xylulose 5-phosphate(2-) ⇌ D-ribulose 5-phosphate(2-)  (intracellular)
   Genes: Ftrac_0486 or MetaCyc_GI2X_493_MONOMER

9. D-Fructose 6-phosphate:D-glyceraldehyde-3-phosphate glycolaldehyde transferase (MNXR35646_i), EC 2.2.1.1
   D-xylulose 5-phosphate(2-) + D-erythrose 4-phosphate(2-) ⇌ D-glyceraldehyde 3-phosphate + beta-D-fructofuranose 6-phosphate(2-)  (intracellular)
   Genes: Ftrac_0981 or Ftrac_0983

10. sedoheptulose-7-phosphate:D-glyceraldehyde-3-phosphate glyceronetransferase (MNXR35645_i), EC 2.2.1.2
   D-erythrose 4-phosphate(2-) + beta-D-fructofuranose 6-phosphate(2-) ⇌ sedoheptulose 7-phosphate(2-) + D-glyceraldehyde 3-phosphate  (intracellular)
   Genes: Ftrac_1407 or MetaCyc_GI2X_1428_MONOMER

11. ATP:D-fructose-6-phosphate 1-phosphotransferase (MNXR39694_i), EC 2.7.1.11
   H(+) + D-fructofuranose 1,6-bisphosphate(4-) + ADP ⇌ ATP + beta-D-fructofuranose 6-phosphate(2-)  (intracellular)
   Genes: Ftrac_0899 or Ftrac_3083 or Ftrac_2848 or MetaCyc_GI2X_915_MONOMER or MetaCyc_GI2X_3125_MONOMER

12. D-Fructose-1,6-bisphosphate 1-phosphohydrolase (MNXR39683_i), EC 3.1.3.11
   H2O + D-fructofuranose 1,6-bisphosphate(4-) ⇌ beta-D-fructofuranose 6-phosphate(2-) + phosphate  (intracellular)
   Genes: Ftrac_2848 or Ftrac_0899 or Ftrac_3083 or MetaCyc_GI2X_2886_MONOMER

13. alpha-D-Glucose 6-phosphate ketol-isomerase (MNXR35757_i), EC 5.3.1.9
   beta-D-fructofuranose 6-phosphate(2-) ⇌ alpha-D-glucose 6-phosphate(2-)  (intracellular)
   Genes: Ftrac_0794 or Ftrac_1078 or MetaCyc_GI2X_1095_MONOMER

14. alpha-D-Glucose 6-phosphate ketol-isomerase (MNXR6501_i), EC 5.1.3.15, 5.3.1.9
   alpha-D-glucose 6-phosphate(2-) ⇌ beta-D-glucose 6-phosphate(2-)  (intracellular)
   Genes: Ftrac_0794 or Ftrac_1078

15. ADP:D-fructose-6-phosphate 1-phosphotransferase (MNXR39702_i), EC 2.7.1.146
   H(+) + AMP + D-fructofuranose 1,6-bisphosphate(4-) ⇌ ADP + beta-D-fructofuranose 6-phosphate(2-)  (intracellular)
   Genes: Ftrac_0899 or Ftrac_2848 or Ftrac_3083

16. D-Glucono-1,5-lactone lactonohydrolase (MNXR5689_i), EC 3.1.1.17
   H2O + D-glucono-1,5-lactone ⇌ H(+) + D-gluconate  (intracellular)
   Genes: Ftrac_2514